# Cardiolipin Biosynthesis CL(18:2(9Z,12Z)/18:2(9Z,12Z)/18:4(6Z,9Z,12Z,15Z)/18:4(6Z,9Z,12Z,15Z)) (PW301187)

Organism: Mus musculus
Category: Metabolic
Propagated by homology from PW219390

## Summary
Cardiolipin (CL) is an important component of the inner mitochondrial membrane where it constitutes about 20% of the total lipid composition. It is essential for the optimal function of numerous enzymes that are involved in mitochondrial energy metabolism (Wikipedia). Cardiolipin biosynthesis occurs mainly in the mitochondria, but there also exists an alternative synthesis route for CDP-diacylglycerol that takes place in the endoplasmic reticulum. This second route may supplement this pathway. All membrane-localized enzymes are coloured dark green in the image. First, dihydroxyacetone phosphate (or glycerone phosphate) from glycolysis is used by the cytosolic enzyme glycerol-3-phosphate dehydrogenase [NAD(+)] to synthesize sn-glycerol 3-phosphate. Second, the mitochondrial outer membrane enzyme glycerol-3-phosphate acyltransferase esterifies an acyl-group to the sn-1 position of sn-glycerol 3-phosphate to form 1-acyl-sn-glycerol 3-phosphate (lysophosphatidic acid or LPA). Third, the enzyme 1-acyl-sn-glycerol-3-phosphate acyltransferase converts LPA into phosphatidic acid (PA or 1,2-diacyl-sn-glycerol 3-phosphate) by esterifying an acyl-group to the sn-2 position of the glycerol backbone. PA is then transferred to the inner mitochondrial membrane to continue cardiolipin synthesis. Fourth, magnesium-dependent phosphatidate cytidylyltransferase catalyzes the conversion of PA into CDP-diacylglycerol. Fifth, CDP-diacylglycerol--glycerol-3-phosphate 3-phosphatidyltransferase synthesizes phosphatidylglycerophosphate (PGP). Sixth, phosphatidylglycerophosphatase and protein-tyrosine phosphatase dephosphorylates PGP to form phosphatidylglycerol (PG). Last, cardiolipin synthase catalyzes the synthesis of cardiolipin by transferring a phosphatidyl group from a second CDP-diacylglycerol to PG. It requires a divalent metal cation cofactor.

## Reactions among these elements
1. Dihydroxyacetone phosphate + NADH => Glycerol 3-phosphate + NAD; catalyst: Glycerol-3-phosphate dehydrogenase [NAD(+)], cytoplasmic (Gpd1)
2. Linoleoyl-CoA + Glycerol 3-phosphate => Coenzyme A + LysoPA(18:2(9Z,12Z)/0:0); catalyst: Glycerol-3-phosphate acyltransferase (Gpam), glycerol-3-phosphate acyltransferase
3. LysoPA(18:2(9Z,12Z)/0:0) + Linoleoyl-CoA => PA(18:2(9Z,12Z)/18:2(9Z,12Z)) + Coenzyme A; catalyst: 1-Acyl-sn-glycerol-3-phosphate acyltransferase epsilon (Agpat5)
4. Cytidine triphosphate + PA(18:2(9Z,12Z)/18:2(9Z,12Z)) => Pyrophosphate + CDP-DG(18:2(9Z,12Z)/18:2(9Z,12Z)); catalyst: Phosphatidate cytidylyltransferase 2 (Cds2)
5. CDP-DG(18:2(9Z,12Z)/18:2(9Z,12Z)) + Glycerol 3-phosphate => PGP(18:2(9Z,12Z)/18:2(9Z,12Z)) + Cytidine monophosphate; catalyst: CDP-diacylglycerol--glycerol-3-phosphate 3-phosphatidyltransferase, mitochondrial (Pgs1)

## Proteins
Glycerol-3-phosphate dehydrogenase [NAD(+)], cytoplasmic (Gpd1, P13707); Glycerol-3-phosphate dehydrogenase [NAD(+)], cytoplasmic (Gpd1, Q5DTS5); 1-Acyl-sn-glycerol-3-phosphate acyltransferase epsilon (Agpat5, Q9D1E8); 1-acyl-sn-glycerol-3-phosphate acyltransferase epsilon (Agpat5, Q8CGN6); Phosphatidate cytidylyltransferase 2 (Cds2, Q99L43); Phosphatidate cytidylyltransferase 2 (Cds2, Q6NSU1); CDP-diacylglycerol--glycerol-3-phosphate 3-phosphatidyltransferase, mitochondrial (Pgs1, Q8BHF7); CDP-diacylglycerol--glycerol-3-phosphate 3-phosphatidyltransferase, mitochondrial (Pgs1, Q8R4R7); Phosphatidylglycerophosphatase and protein-tyrosine phosphatase 1 (Ptpmt1, Q66GT5); Phosphatidylglycerophosphatase and protein-tyrosine phosphatase 1 (Ptpmt1, Q9D622); Glycerol-3-phosphate acyltransferase; Cardiolipin synthase

## Genes in the diagram
Gpam, Crls1

## Metabolites
CDP-DG(18:2(9Z,12Z)/18:2(9Z,12Z)); Coenzyme A; Cytidine monophosphate; Cytidine triphosphate; Dihydroxyacetone phosphate; Glycerol 3-phosphate; Hydrogen Ion; Linoleoyl-CoA; LysoPA(18:2(9Z,12Z)/0:0); NAD; NADH; PA(18:2(9Z,12Z)/18:2(9Z,12Z)); PG(16:0/16:0); PGP(18:2(9Z,12Z)/18:2(9Z,12Z)); Phosphate; Pyrophosphate; Water